One subsystem of AGORA2 Staphylococcus epidermidis VCU126, a genome-scale metabolic model of Staphylococcus epidermidis VCU126, version 2.01: 12 reactions and 14 genes.

1. 3,4-Dihydroxy-2-butanone-4-phosphate synthase, EC 4.1.99.12
   D-ribulose 5-phosphate(2-) → 3,4-dihydroxy-2-butanone 4-phosphate + Formate + proton  (cytosol)
   Genes: 904342.3.1479_6.peg

2. riboflavin synthase, EC 2.5.1.9
   4-(1-D-Ribitylamino)-5-aminouracil + 3,4-dihydroxy-2-butanone 4-phosphate → 6,7-Dimethyl-8-(1-D-ribityl)lumazine + 2 Water + hydrogenphosphate  (cytosol)
   Genes: 904342.3.1480_8.peg

3. riboflavin synthase, EC 2.5.1.9
   2 6,7-Dimethyl-8-(1-D-ribityl)lumazine → 4-(1-D-Ribitylamino)-5-aminouracil + Riboflavin  (cytosol)
   Genes: 904342.3.1478_10.peg

4. Riboflavin Kinase, EC 2.7.1.26
   ATP + Riboflavin → ADP + FMN + proton  (cytosol)
   Genes: 904342.3.1063_19_17.peg

5. FMN Adenylyltransferase, EC 2.7.7.2
   ATP + FMN + proton → Flavin adenine dinucleotide oxidized + Diphosphate  (cytosol)
   Genes: 904342.3.1063_19_17.peg

6. diaminohydroxyphosphoribosylaminopryrimidine deaminase (25drapp), EC 3.5.4.26
   2,5-Diamino-6-(ribosylamino)-4-(3H)-pyrimidinone 5-phosphate + Water + proton → 5-Amino-6-(5-phosphoribosylamino)uracil + Ammonium  (cytosol)
   Genes: 904342.3.1477_2_5.peg

7. 5-amino-6-(5-phosphoribosylamino)uracil reductase, EC 1.1.1.193
   5-Amino-6-(5-phosphoribosylamino)uracil + proton + Nicotinamide adenine dinucleotide phosphate - reduced → 5-Amino-6-(5-phosphoribitylamino)uracil + Nicotinamide adenine dinucleotide phosphate  (cytosol)
   Genes: 904342.3.1477_2_5.peg

8. pyrimidine phosphatase, EC 3.1.3.-
   5-Amino-6-(5-phosphoribitylamino)uracil + Water → 4-(1-D-Ribitylamino)-5-aminouracil + hydrogenphosphate  (cytosol)
   Genes: 904342.3.589.peg

9. Ferroxidase, EC 1.16.3.1
   4 Fe2+ + 4 proton + O2 → 4 Fe3+ + 2 Water  (cytosol)
   Genes: SEVCU126_RS01595

10. GTP cyclohydrolase II, EC 3.5.4.25
   GTP + 3 Water → 2,5-Diamino-6-hydroxy-4-(5-phosphoribosylamino)-pyrimidine + Formate + 2 proton + Diphosphate  (cytosol)
   Genes: 904342.3.1479_6.peg

11. diaminohydroxyphosphoribosylaminopyrimidine deaminase, EC 3.5.4.26
   2,5-Diamino-6-hydroxy-4-(5-phosphoribosylamino)-pyrimidine + Water + proton → 5-Amino-6-(5-phosphoribosylamino)uracil + Ammonium  (cytosol)
   Genes: SEVCU126_RS03840 and SEVCU126_RS03840

12. GTP diphosphokinase, EC 2.7.6.5
   ATP + GTP → AMP + Guanosine 3-diphosphate 5-triphosphate + proton  (cytosol)
   Genes: SEVCU126_RS08715 or (SEVCU126_RS02715 or WP_002457168.1 or SEVCU126_RS02070 or EQW00_RS02425 or EQW00_RS06100)

Genes: 904342.3.1477_2_5.peg, 904342.3.1479_6.peg, SEVCU126_RS03840, SEVCU126_RS01595, 904342.3.1063_19_17.peg, SEVCU126_RS08715, SEVCU126_RS02715, WP_002457168.1, SEVCU126_RS02070, EQW00_RS02425, EQW00_RS06100, 904342.3.589.peg, 904342.3.1480_8.peg, 904342.3.1478_10.peg

Subsystem: Vitamin B2 metabolism